metaCycRxns (SysBioChalmers/RAVEN): biotin biosynthesis from 8-amino-7-oxononanoate I
Organism: an organism or community that the file does not name
3 reactions.

1. S-Adenosyl-L-methionine:8-amino-7-oxononanoate aminotransferase (DAPASYN-RXN), EC 2.6.1.62
   8-Amino-7-oxononanoate + S-Adenosyl-L-methionine <=> 7-8-Diaminononanoate + S-Adenosyl-4-methylthio-2-oxobutanoate

2. 7,8-Diaminononanoate:carbon-dioxide cyclo-ligase (DETHIOBIOTIN-SYN-RXN), EC 6.3.3.3
   ATP + CO2 + 7-8-Diaminononanoate => ADP + Dethiobiotin + 3 H+ + Phosphate

3. bioB (2.8.1.6-RXN), EC 2.8.1.6
   Dethiobiotin + 2 Reduced-2Fe-2S-Ferredoxins + 2 S-Adenosyl-L-methionine + S-sulfanyl-[sulfur acceptor] => BIOT + 2 5'-Deoxyadenosine + 2 L-Methionine + 2 Oxidized-2Fe-2S-Ferredoxins + Unsulfurated-Sulfur-Acceptors